Pyrimidine metabolism in Sulfolobus tokodaii (strain DSM 16993 / JCM 10545 / NBRC 100140 / 7)
Subsystem of Path2Models BMID000000141386, a genome-scale metabolic model of Sulfolobus tokodaii (strain DSM 16993 / JCM 10545 / NBRC 100140 / 7). It holds 38 reactions and 45 genes.
The model assigns no subsystems; reactions are grouped by the KEGG pathway of their KEGG reaction, so a group may be only a fragment of its pathway. Arrows are two-way because the pipeline did not curate directions.

- UDP + ADP <-> ATP + UMP(2-) in the intracellular. ATP:UMP phosphotransferase (EC 2.7.4.14, 2.7.4.22, 2.7.4.25, 2.7.4.4), encoded by pyrH [ST1300] or cmk [ST0408]. KEGG R00158.
- uracil + 5-phosphoribosyl diphosphate <-> diphosphate(3-) + UMP(2-) in the intracellular. UMP:diphosphate phospho-alpha-D-ribosyltransferase (EC 2.4.2.9), encoded by upp [ST0281]. KEGG R00966.
- orotate + 5-phosphoribosyl diphosphate <-> diphosphate(3-) + orotidine 5'-phosphate(3-) in the intracellular. Orotidine-5'-phosphate:diphosphate phospho-alpha-D-ribosyl-transferase (EC 2.4.2.10), encoded by pyrE [ST1481]. KEGG R01870.
- H(+) + orotidine 5'-phosphate(3-) <-> CO(2) + UMP(2-) in the intracellular. orotidine-5'-phosphate carboxy-lyase (UMP-forming) (EC 4.1.1.23), encoded by STK_RS08295 [ST1482]. KEGG R00965.
- H(+) + diphosphate(3-) + UMP(2-) <-> UTP (3-) + H2O in the intracellular. Uridine triphosphate pyrophosphohydrolase (EC 3.1.3.31, 3.1.4.1, 3.6.1.19, 3.6.1.23, 3.6.1.8, 3.6.1.9), encoded by STK_RS02090 [ST0365]. KEGG R00662.
- diphosphate(3-) + A 3'-phosphopolynucleotide <-> UTP (3-) + A 3'-phosphopolynucleotide in the intracellular. UTP:RNA uridylyltransferase (EC 2.7.7.48, 2.7.7.52, 2.7.7.6), encoded by rpoA2 [ST0275] or rpoA1 [ST0276] or STK_RS01545 [ST0277] or STK_RS01840 [ST0325] or STK_RS02020 [ST0351] or STK_RS02165 [ST0379] or STK_RS02620 [ST0458] or STK_RS11450 [ST2067] or STK_RS01550 [STS038] or spt4 [STS052] or STK_RS06725 [STS136] or STK_RS11430 [STS221] or STK_RS12510 [STS238] or STK_RS08240 [ST1472] or STK_RS12500 [ST2261]. KEGG R00443.
- A 3'-phosphopolynucleotide + CTP(3-) <-> diphosphate(3-) + A 3'-phosphopolynucleotide in the intracellular. CTP:RNA cytidylyltransferase (DNA-directed) (EC 2.7.7.48, 2.7.7.6), encoded by rpoA2 [ST0275] or rpoA1 [ST0276] or STK_RS01545 [ST0277] or STK_RS01840 [ST0325] or STK_RS02020 [ST0351] or STK_RS02165 [ST0379] or STK_RS02620 [ST0458] or STK_RS11450 [ST2067] or STK_RS01550 [STS038] or spt4 [STS052] or STK_RS06725 [STS136] or STK_RS11430 [STS221] or STK_RS12510 [STS238] or STK_RS08240 [ST1472] or STK_RS12500 [ST2261]. KEGG R00442.
- diphosphate(3-) + DNA <-> dCTP(3-) + DNA in the intracellular. Deoxycytidine triphosphate:DNA deoxynucleotidyltransferase (DNA-directed) (EC 2.7.7.7), encoded by STK_RS07990 [ST1426] or priL [ST1431] or STK_RS09380 [ST1680] or STK_RS11495 [ST2076]. KEGG R00377.
- H(+) + ATP + dCDP <-> dCTP(3-) + ADP in the intracellular. ATP:dCDP phosphotransferase (EC 2.7.4.6), encoded by ndk [ST0280]. KEGG R02326.
- H(+) + H2O + dCTP(3-) <-> NH4(+) + dUTP(3-) in the intracellular. dCTP aminohydrolase (EC 3.5.4.13, 3.5.4.14), encoded by dcd [ST0226] or STK_RS09125 [ST1632]. KEGG R02325.
- H(+) + ATP + dUDP <-> dUTP(3-) + ADP in the intracellular. ATP:dUDP phosphotransferase (EC 2.7.4.6), encoded by ndk [ST0280]. KEGG R02331.
- H2O + dUTP(3-) <-> H(+) + diphosphate(3-) + dUMP in the intracellular. dUTP nucleotidohydrolase (EC 3.6.1.19, 3.6.1.23), encoded by STK_RS02090 [ST0365]. KEGG R02100.
- H(+) + (6R)-5,10-methylenetetrahydrofolate + dUMP + NADPH <-> dTMP + NADP(+) + (6S)-5,6,7,8-tetrahydrofolate in the intracellular. 5,10-methylenetetrahydrofolate,NADPH:dUMP C-methyltransferase (EC 2.1.1.148), encoded by thyX [ST2215]. KEGG R06613.
- dTDP + ADP <-> dTMP + ATP in the intracellular. ATP:dTMP phosphotransferase (EC 2.7.4.12, 2.7.4.9), encoded by tmk [ST0462] or STK_RS08620 [ST1542] or tmk [ST1543]. KEGG R02094.
- H(+) + thioredoxin disulfide + NADPH <-> thioredoxin + NADP(+) in the intracellular. NADPH:oxidized-thioredoxin oxidoreductase (EC 1.6.4.5, 1.8.1.9), encoded by STK_RS02510 [ST0438] or trxB [ST0546] or STK_RS11805 [ST2133]. KEGG R02016.
- H(+) + 3-oxopropanoate + NADPH <-> NADP(+) + 3-hydroxypropanoate in the intracellular. 3-hydroxypropionate:NADP+ oxidoreductase (EC 1.1.1.-, 1.1.1.298), encoded by STK_RS08430 [ST1507]. KEGG R09289.
- thioredoxin + UDP <-> thioredoxin disulfide + H2O + dUDP in the intracellular. 2'-Deoxyuridine 5'-diphosphate:oxidized-thioredoxin 2'-oxidoreductase (EC 1.17.4.1), encoded by STK_RS06950 [ST1259]. KEGG R02018.
- dUDP + ADP <-> dUMP + ATP in the intracellular. ATP:dUMP phosphotransferase (EC 2.7.4.14, 2.7.4.22, 2.7.4.25, 2.7.4.4, 2.7.4.9, 2.7.4.-), encoded by tmk [ST0462] or STK_RS08620 [ST1542] or tmk [ST1543]. KEGG R02098.
- thioredoxin + CDP <-> thioredoxin disulfide + H2O + dCDP in the intracellular. 2'-Deoxycytidine diphosphate:oxidized-thioredoxin 2'-oxidoreductase (EC 1.17.4.1), encoded by STK_RS06950 [ST1259]. KEGG R02024.
- dCDP + ADP <-> dCMP(2-) + ATP in the intracellular. ATP:dCMP phosphotransferase (EC 2.7.4.14, 2.7.4.25, 2.7.4.-), encoded by cmk [ST0408]. KEGG R01665.
- H2O + dCDP <-> H(+) + dCMP(2-) + phosphate in the intracellular. dCDP nucleotidohydrolase (EC 3.6.1.12, 3.6.1.15, 3.6.1.19, 3.6.1.6, 3.6.1.9), encoded by cmk [ST0408]. KEGG R01667.
- diphosphate(3-) + DNA <-> dTTP(3-) + DNA in the intracellular. deoxythymidine triphosphate:DNA deoxynucleotidyltransferase (DNA-directed) (EC 2.7.7.7), encoded by STK_RS07990 [ST1426] or priL [ST1431] or STK_RS09380 [ST1680] or STK_RS11495 [ST2076]. KEGG R00378.
- H(+) + dTDP + ATP <-> dTTP(3-) + ADP in the intracellular. ATP:dTDP phosphotransferase (EC 2.7.4.6), encoded by ndk [ST0280]. KEGG R02093.
- H(+) + H2O + CTP(3-) <-> UTP (3-) + NH4(+) in the intracellular. CTP aminohydrolase (EC 3.5.4.13), encoded by dcd [ST0226] or STK_RS09125 [ST1632]. KEGG R00568.
- 2 H(+) + CTP(3-) + ADP + phosphate <-> UTP (3-) + NH4(+) + ATP in the intracellular. UTP:ammonia ligase (ADP-forming) (EC 6.3.4.2), encoded by STK_RS01310 [ST0237]. KEGG R00571.
- H(+) + H2O + cytosine <-> NH4(+) + uracil in the intracellular. Cytosine aminohydrolase (EC 3.5.4.1), encoded by STK_RS13235 [ST2403]. KEGG R00974.
- H(+) + H2O + 5-methylcytosine <-> NH4(+) + thymine in the intracellular. 5-Methylcytosine aminohydrolase (EC 3.5.4.1), encoded by STK_RS13235 [ST2403]. KEGG R01411.
- 2'-deoxyuridine + phosphate <-> uracil + 2-deoxy-alpha-D-ribose 1-phosphate(2-) in the intracellular. deoxyuridine:orthophosphate 2-deoxy-D-ribosyltransferase (EC 2.4.2.1, 2.4.2.2, 2.4.2.23, 2.4.2.4), encoded by STK_RS13470 [ST2449]. KEGG R02484.
- H(+) + UDP + ATP <-> UTP (3-) + ADP in the intracellular. ATP:UDP phosphotransferase (EC 2.7.4.6), encoded by ndk [ST0280]. KEGG R00156.
- 2 H(+) + CTP(3-) + ADP + L-glutamate + phosphate <-> UTP (3-) + H2O + ATP + L-glutamine zwitterion in the intracellular. UTP:L-glutamine amido-ligase (ADP-forming) (EC 6.3.4.2), encoded by STK_RS01310 [ST0237]. KEGG R00573.
- H2O + 2 ATP + L-glutamine zwitterion + bicarbonate <-> 2 H(+) + carbamoyl phosphate(2-) + 2 ADP + L-glutamate + phosphate in the intracellular. hydrogen-carbonate:L-glutamine amido-ligase (ADP-forming, carbamate-phosphorylating) (EC 6.3.5.5), encoded by carA [ST1503] or carB [ST1504]. KEGG R00575.
- H(+) + N-carbamoyl-L-aspartate(2-) + phosphate <-> carbamoyl phosphate(2-) + L-aspartate(1-) in the intracellular. carbamoyl-phosphate:L-aspartate carbamoyltransferase (EC 2.1.3.2), encoded by pyrI [ST1479] or pyrB [ST1480]. KEGG R01397.
- orotate + succinate(2-) <-> (S)-dihydroorotate + fumarate(2-) in the intracellular. (S)-dihydroorotate:fumarate oxidoreductase (EC 1.3.98.1), encoded by pyrD [ST1477]. KEGG R01867.
- H2O + (S)-dihydroorotate <-> H(+) + N-carbamoyl-L-aspartate(2-) in the intracellular. (S)-dihydroorotate amidohydrolase (EC 3.5.2.3), encoded by pyrC [ST1478]. KEGG R01993.
- orotate + a quinol <-> a quinone + (S)-dihydroorotate in the intracellular. (S)-dihydroorotate:quinone oxidoreductase (EC 1.3.5.2), encoded by pyrD [ST1477]. KEGG R01868.
- H(+) + NADH(2-) + orotate <-> (S)-dihydroorotate + NAD(+) in the intracellular. (S)-dihydroorotate:NAD+ oxidoreductase (EC 1.3.1.14, 1.3.3.2, 1.3.99.11), encoded by pyrD [ST1477]. KEGG R01869.
- H(+) + CDP + ATP <-> CTP(3-) + ADP in the intracellular. ATP:CDP phosphotransferase (EC 2.7.4.3, 2.7.4.6), encoded by ndk [ST0280]. KEGG R00570.
- CDP + ADP <-> ATP + CMP in the intracellular. ATP:CMP phosphotransferase (EC 2.7.4.14, 2.7.4.25, 2.7.4.3), encoded by cmk [ST0408]. KEGG R00512.

Genes: STK_RS06950, pyrH, cmk, thyX, carA, carB, pyrI, pyrB, pyrC, pyrD, pyrE, rpoA2, rpoA1, STK_RS01545, STK_RS01840, STK_RS02020, STK_RS02165, STK_RS02620, STK_RS11450, STK_RS01550, spt4, STK_RS06725, STK_RS11430, STK_RS12510, STK_RS08240, STK_RS12500, ndk, dcd, STK_RS09125, STK_RS01310, upp, STK_RS13235, STK_RS02510, trxB, STK_RS11805, STK_RS07990, priL, STK_RS09380, STK_RS11495, tmk, STK_RS08620, STK_RS13470, STK_RS08295, STK_RS02090, STK_RS08430